# Biosynthesis of amino acids - Chlamydia pecorum PV3056/3
KEGG pathway cpeo01230
Organism: Chlamydia pecorum PV3056/3 (Prokaryotes > Bacteria > Chlamydiota > Chlamydia)
Derived from the reference map by orthology, which does not show that the pathway is active here.
Class: Pathway map

This map presents a modular architecture of the biosynthesis pathways of twenty amino acids, which may be viewed as consisting of the core part and its extensions. The core part is the KEGG module for conversion of three-carbon compounds from glyceraldehyde-3P to pyruvate, together with the pathways around serine and glycine. This KEGG module is the most conserved one in the KEGG MODULE database and is found in almost all the completely sequenced genomes. The extensions are the pathways containing the reaction modules RM001, RM033, RM032, and RM002 for biosynthesis of branched-chain amino acids (left) and basic amino acids (bottom), and the pathways for biosynthesis of histidine and aromatic amino acids (top right). It is interesting to note that the so-called essential amino acids that cannot be synthesized in human and other organisms generally appear in these extensions. Furthermore, the bottom extension of basic amino acids appears to be most divergent containing multiple pathways for lysine biosynthesis and multiple gene sets for arginine biosynthesis.

Shikimate pathway, phosphoenolpyruvate + erythrose-4P => chorismate (module M00022, complete in this genome):
Step 1: Phosphoenolpyruvate + D-Erythrose 4-phosphate => 2-Dehydro-3-deoxy-D-arabino-heptonate 7-phosphate. Phosphoenolpyruvate + D-Erythrose 4-phosphate + H2O <=> 2-Dehydro-3-deoxy-D-arabino-heptonate 7-phosphate + Orthophosphate (R01826, EC 2.5.1.54). Catalysed by 3-deoxy-7-phosphoheptulonate synthase: CPE1_0263.
Step 2: 2-Dehydro-3-deoxy-D-arabino-heptonate 7-phosphate => 3-Dehydroquinate. 2-Dehydro-3-deoxy-D-arabino-heptonate 7-phosphate <=> 3-Dehydroquinate + Orthophosphate (R03083, EC 4.2.3.4). Catalysed by 3-dehydroquinate synthase: aroB (CPE1_0695).
Step 3: 3-Dehydroquinate => 3-Dehydroshikimate. 3-Dehydroquinate <=> 3-Dehydroshikimate + H2O (R03084, EC 4.2.1.10). Catalysed by 3-dehydroquinate dehydratase / shikimate dehydrogenase: aroDE (CPE1_0696).
Step 4: 3-Dehydroshikimate => Shikimate. Shikimate + NADP+ <=> 3-Dehydroshikimate + NADPH + H+ (R02413, EC 1.1.1.25). Catalysed by 3-dehydroquinate dehydratase / shikimate dehydrogenase: aroDE.
Step 5: Shikimate => Shikimate 3-phosphate. ATP + Shikimate <=> ADP + Shikimate 3-phosphate (R02412, EC 2.7.1.71). Catalysed by shikimate kinase: aroK (CPE1_0693).
Step 6: Shikimate 3-phosphate => 5-O-(1-Carboxyvinyl)-3-phosphoshikimate. Phosphoenolpyruvate + Shikimate 3-phosphate <=> Orthophosphate + 5-O-(1-Carboxyvinyl)-3-phosphoshikimate (R03460, EC 2.5.1.19). Catalysed by 3-phosphoshikimate 1-carboxyvinyltransferase: aroA (CPE1_0692).
Step 7: 5-O-(1-Carboxyvinyl)-3-phosphoshikimate => Chorismate. 5-O-(1-Carboxyvinyl)-3-phosphoshikimate <=> Chorismate + Orthophosphate (R01714, EC 4.2.3.5). Catalysed by chorismate synthase: aroC (CPE1_0694).

Glycolysis, core module involving three-carbon compounds (module M00002, complete in this genome):
Step 1: Glycerone phosphate <=> D-Glyceraldehyde 3-phosphate. D-Glyceraldehyde 3-phosphate <=> Glycerone phosphate (R01015, EC 5.3.1.1). Catalysed by triosephosphate isomerase (TIM): tpiA (CPE1_0308).
Step 2: D-Glyceraldehyde 3-phosphate <=> 3-Phospho-D-glyceroyl phosphate. D-Glyceraldehyde 3-phosphate + Orthophosphate + NAD+ <=> 3-Phospho-D-glyceroyl phosphate + NADH + H+ (R01061, EC 1.2.1.12). Catalysed by glyceraldehyde 3-phosphate dehydrogenase (phosphorylating): gapA (CPE1_0119).
Step 3: 3-Phospho-D-glyceroyl phosphate <=> 3-Phospho-D-glycerate. ATP + 3-Phospho-D-glycerate <=> ADP + 3-Phospho-D-glyceroyl phosphate (R01512, EC 2.7.2.3). Catalysed by phosphoglycerate kinase: pgk (CPE1_0067).
Step 4: 3-Phospho-D-glycerate <=> 2-Phospho-D-glycerate. 2-Phospho-D-glycerate <=> 3-Phospho-D-glycerate (R01518, EC 5.4.2.11). Catalysed by 2,3-bisphosphoglycerate-dependent phosphoglycerate mutase: pgmA (CPE1_0862).
Step 5: 2-Phospho-D-glycerate <=> Phosphoenolpyruvate. 2-Phospho-D-glycerate <=> Phosphoenolpyruvate + H2O (R00658, EC 4.2.1.11). Catalysed by enolase 1/2/3: eno (CPE1_0922).
Step 6: Phosphoenolpyruvate => Pyruvate. ATP + Pyruvate <=> ADP + Phosphoenolpyruvate (R00200, EC 2.7.1.40). Catalysed by pyruvate kinase: pyk (CPE1_0640).

Pentose phosphate pathway, non-oxidative phase, fructose-6P => ribose-5P (module M00007, complete in this genome):
Step 1: D-Fructose 6-phosphate + D-Glyceraldehyde 3-phosphate <=> D-Erythrose 4-phosphate + D-Xylulose 5-phosphate (R01067, EC 2.2.1.1). Catalysed by transketolase: tkt (CPE1_0830).
Step 2: D-Erythrose 4-phosphate + D-Fructose 6-phosphate <=> Sedoheptulose 7-phosphate + D-Glyceraldehyde 3-phosphate. Sedoheptulose 7-phosphate + D-Glyceraldehyde 3-phosphate <=> D-Erythrose 4-phosphate + D-Fructose 6-phosphate (R08575, EC 2.2.1.2). Catalysed by transaldolase: tal (CPE1_0654).
Step 3: Sedoheptulose 7-phosphate + D-Glyceraldehyde 3-phosphate <=> D-Ribose 5-phosphate + D-Xylulose 5-phosphate (R01641, EC 2.2.1.1). Catalysed by transketolase: tkt.
Step 4: D-Xylulose 5-phosphate <=> D-Ribulose 5-phosphate. D-Ribulose 5-phosphate <=> D-Xylulose 5-phosphate (R01529, EC 5.1.3.1). Catalysed by ribulose-phosphate 3-epimerase: rpe (CPE1_0563).
Step 5: D-Ribulose 5-phosphate <=> D-Ribose 5-phosphate. D-Ribose 5-phosphate <=> D-Ribulose 5-phosphate (R01056, EC 5.3.1.6). Catalysed by ribose 5-phosphate isomerase A: rpiA (CPE1_0605).

Lysine biosynthesis, DAP aminotransferase pathway, aspartate => lysine (module M00527, partly present):
Step 1: L-Aspartate => 4-Phospho-L-aspartate. ATP + L-Aspartate <=> ADP + 4-Phospho-L-aspartate (R00480, EC 2.7.2.4). Catalysed by aspartate kinase: lysC (CPE1_0683).
Step 2: 4-Phospho-L-aspartate => L-Aspartate 4-semialdehyde. L-Aspartate 4-semialdehyde + Orthophosphate + NADP+ <=> 4-Phospho-L-aspartate + NADPH + H+ (R02291, EC 1.2.1.11). Catalysed by aspartate-semialdehyde dehydrogenase: asd (CPE1_0684).
Step 3: L-Aspartate 4-semialdehyde => (2S,4S)-4-Hydroxy-2,3,4,5-tetrahydrodipicolinate. L-Aspartate 4-semialdehyde + Pyruvate <=> (2S,4S)-4-Hydroxy-2,3,4,5-tetrahydrodipicolinate + H2O (R10147, EC 4.3.3.7). Catalysed by 4-hydroxy-tetrahydrodipicolinate synthase: dapA (CPE1_0682).
Step 4: (2S,4S)-4-Hydroxy-2,3,4,5-tetrahydrodipicolinate => 2,3,4,5-Tetrahydrodipicolinate. 2,3,4,5-Tetrahydrodipicolinate + NAD+ + H2O <=> (2S,4S)-4-Hydroxy-2,3,4,5-tetrahydrodipicolinate + NADH + H+ (R04198, EC 1.17.1.8). Catalysed by 4-hydroxy-tetrahydrodipicolinate reductase: dapB (CPE1_0685). Alternatively: 2,3,4,5-Tetrahydrodipicolinate + NADP+ + H2O <=> (2S,4S)-4-Hydroxy-2,3,4,5-tetrahydrodipicolinate + NADPH + H+ (R04199, EC 1.17.1.8). Catalysed by 4-hydroxy-tetrahydrodipicolinate reductase: dapB.
Step 5: 2,3,4,5-Tetrahydrodipicolinate => LL-2,6-Diaminoheptanedioate. LL-2,6-Diaminoheptanedioate + 2-Oxoglutarate <=> 2,3,4,5-Tetrahydrodipicolinate + L-Glutamate + H2O (R07613, EC 2.6.1.83). Catalysed by LL-diaminopimelate aminotransferase: CPE1_0254.
Step 6: LL-2,6-Diaminoheptanedioate <=> meso-2,6-Diaminoheptanedioate (R02735, EC 5.1.1.7). Catalysed by diaminopimelate epimerase: dapF (CPE1_0231).
Step 7: meso-2,6-Diaminoheptanedioate => L-Lysine. Reaction R00451. No gene is listed for this step.

Further reactions:
- Anthranilate => N-(5-Phospho-D-ribosyl)anthranilate. N-(5-Phospho-D-ribosyl)anthranilate + Diphosphate <=> Anthranilate + 5-Phospho-alpha-D-ribose 1-diphosphate (R01073, EC 2.4.2.18). Catalysed by anthranilate phosphoribosyltransferase: trpD (CPE1_0676).
- 1-(2-Carboxyphenylamino)-1-deoxy-D-ribulose 5-phosphate => Indoleglycerol phosphate. 1-(2-Carboxyphenylamino)-1-deoxy-D-ribulose 5-phosphate <=> Indoleglycerol phosphate + CO2 + H2O (R03508, EC 4.1.1.48). Catalysed by indole-3-glycerol phosphate synthase: trpC (CPE1_0675).
- Indoleglycerol phosphate => L-Tryptophan. L-Serine + Indoleglycerol phosphate <=> L-Tryptophan + D-Glyceraldehyde 3-phosphate + H2O (R02722, EC 4.2.1.20). Catalysed by tryptophan synthase alpha chain: trpA (CPE1_0672); tryptophan synthase beta chain: trpB (CPE1_0673).
- D-Fructose 6-phosphate <=> D-Fructose 1,6-bisphosphate. ATP + D-Fructose 6-phosphate <=> ADP + D-Fructose 1,6-bisphosphate (R00756, EC 2.7.1.11). Catalysed by 6-phosphofructokinase 1: CPE1_0583.
- D-Fructose 1,6-bisphosphate <=> D-Glyceraldehyde 3-phosphate. D-Fructose 1,6-bisphosphate <=> Glycerone phosphate + D-Glyceraldehyde 3-phosphate (R01068, EC 4.1.2.13). Catalysed by fructose-bisphosphate aldolase, class I: CPE1_0484.
- Phenylpyruvate => L-Phenylalanine. L-Phenylalanine + 2-Oxoglutarate <=> Phenylpyruvate + L-Glutamate (R00694, EC 2.6.1.1). Catalysed by aspartate aminotransferase: CPE1_0006.
- 3-(4-Hydroxyphenyl)pyruvate => L-Tyrosine. L-Tyrosine + 2-Oxoglutarate <=> 3-(4-Hydroxyphenyl)pyruvate + L-Glutamate (R00734, EC 2.6.1.1). Catalysed by aspartate aminotransferase: CPE1_0006.
- D-Ribose 5-phosphate => 5-Phospho-alpha-D-ribose 1-diphosphate. ATP + D-Ribose 5-phosphate <=> AMP + 5-Phospho-alpha-D-ribose 1-diphosphate (R01049, EC 2.7.6.1). Catalysed by ribose-phosphate pyrophosphokinase: prsA (CPE1_0670).
- L-Aspartate <=> Oxaloacetate. L-Aspartate + 2-Oxoglutarate <=> Oxaloacetate + L-Glutamate (R00355, EC 2.6.1.1). Catalysed by aspartate aminotransferase: CPE1_0006.
- Glycine <=> L-Serine. 5,10-Methylenetetrahydrofolate + Glycine + H2O <=> Tetrahydrofolate + L-Serine (R00945, EC 2.1.2.1). Catalysed by glycine hydroxymethyltransferase: glyA (CPE1_0229).

Modules complete in this genome:
- Shikimate pathway, phosphoenolpyruvate + erythrose-4P => chorismate (M00022)
- Glycolysis, core module involving three-carbon compounds (M00002)
- PRPP biosynthesis, ribose-5P => PRPP (M00005)
- Pentose phosphate pathway, non-oxidative phase, fructose-6P => ribose-5P (M00007)
